S-Adenosyl-L-Methionine Biosynthesis (SMP0438551)

Organism: Desulfovibrio sp. 3_1_syn3
Category: Metabolite Pathway / Metabolic
Propagated by homology from SMP0000857

Description
S-adenosyl-L-methionine biosynthesis(SAM) is synthesized in the cytosol of the cell from L-methionine and ATP. This reaction is catalyzed by methionine adenosyltransferase. L methione is taken up from the environment through a complex reaction coupled transport and then proceeds too synthesize the s adenosylmethionine through a adenosylmethionine synthase. S-adenosylmethionine then interacts with a hydrogen ion through an adenosylmethionine decarboxylase resulting in a carbon dioxide and a S-adenosyl 3-methioninamine. This compound interacts with a putrescine through a spermidine synthase resulting in a spermidine, a hydrogen ion and a S-methyl-5'-thioadenosine. The latter compound is degraded by interacting with a water molecule through a 5' methylthioadenosine nucleosidase resulting in an adenine and a S-methylthioribose which is then release into the environment